Oscillatoria-nigro-viridis (paromita98/RECONSTRUCTION-OF-GENOME-SCALE-METABOLIC-MODEL): 3PG-factor 420 biosynthesis
Organism: an organism or community that the file does not name
3 reactions and 2 genes.

1. 4-hydroxyphenylpyruvate:5-amino-6-(D-ribitylamino)uracil 4-hydroxybenzyltransferase (rxn16233_c0), EC 2.5.1.147, 2.5.1.77, 4.3.1.32
   H2O + 4--1-D-Ribitylamino-5-aminouracil + 2 S-Adenosyl-L-methionine + p-hydroxyphenylpyruvate -> 2 H+ + NH3 + 2 L-Methionine + Oxalate + 2 5'-Deoxyadenosine + 7,8-didemethyl-8-hydroxy-5-deazariboflavin  (cytosol)
   Genes: NC_019729_1_3916864_3918000 or NC_019729_1_5642968_5642060

2. rxn42355_c0, EC 2.5.1.147, 2.5.1.77, 4.3.1.32
   4--1-D-Ribitylamino-5-aminouracil + S-Adenosyl-L-methionine + L-Tyrosine -> 2 H+ + L-Methionine + 5'-Deoxyadenosine + Iminoglycine + 1-({5-amino-5-[(4-hydroxyphenyl)methyl]-2,6-dioxo-1,2,5,6-tetrahydropyrimidin-4-yl}amino)-1-deoxy-D-ribitol  (cytosol)
   Genes: NC_019729_1_3916864_3918000 or NC_019729_1_5642968_5642060

3. rxn43368_c0, EC 2.5.1.147, 2.5.1.77, 4.3.1.32
   S-Adenosyl-L-methionine + 1-({5-amino-5-[(4-hydroxyphenyl)methyl]-2,6-dioxo-1,2,5,6-tetrahydropyrimidin-4-yl}amino)-1-deoxy-D-ribitol -> NH3 + L-Methionine + 5'-Deoxyadenosine + 7,8-didemethyl-8-hydroxy-5-deazariboflavin  (cytosol)
   Genes: NC_019729_1_3916864_3918000 or NC_019729_1_5642968_5642060